Citrate cycle (TCA cycle) in Bacillus glycinifermentans
Subsystem of KBase model GCF_900093775.1, a genome-scale metabolic model of Bacillus glycinifermentans. It holds 11 reactions and 10 genes.
The model file names no subsystems; reactions are grouped by the subsystem or pathway that their identifiers have in BiGG, VMH, KEGG or MetaCyc, so a group may be only a fragment of its pathway.

reaction | equation | compartment | EC | gene rule | PMID
(S)-malate:NAD+ oxidoreductase | NAD + L-Malate ⇌ NADH + Oxaloacetate + H+ | cytosol | 1.1.1.299, 1.1.1.37 | BGLY_RS17045 | -
acetyl-CoA:oxaloacetate C-acetyltransferase (thioester-hydrolysing) | H2O + Acetyl-CoA + Oxaloacetate → CoA + H+ + Citrate | cytosol | 2.3.3.1, 2.3.3.16, 2.3.3.3 | BGLY_RS05430 and BGLY_RS17055 | -
citrate hydro-lyase (cis-aconitate-forming) | Citrate ⇌ H2O + cis-Aconitate | cytosol | 4.2.1.3, 4.2.1.4 | BGLY_RS11255 | -
isocitrate hydro-lyase (cis-aconitate-forming) | Isocitrate ⇌ H2O + cis-Aconitate | cytosol | 4.2.1.3 | BGLY_RS11255 | -
Succinate:CoA ligase (ADP-forming) | ATP + CoA + Succinate ⇌ ADP + Phosphate + Succinyl-CoA | cytosol | 6.2.1.5 | BGLY_RS09215 and BGLY_RS09220 | -
succinyl-CoA:enzyme N6-(dihydrolipoyl)lysine S-succinyltransferase | Succinyl-CoA + Dihydrolipoamide ⇌ CoA + S-Succinyldihydrolipoamide | cytosol | 2.3.1.61 | BGLY_RS12450 | -
3-Carboxy-1-hydroxypropyl-ThPP:lipoamde | Lipoamide + 3-Carboxy-1-hydroxypropyl-ThPP ⇌ TPP + S-Succinyldihydrolipoamide | cytosol | 1.2.4.2 | BGLY_RS12455 | -
2-Oxoglutarate:Thiamin diphosphate 2-oxidoreductase(decarboxylating | 2-Oxoglutarate + TPP + H+ → CO2 + 3-Carboxy-1-hydroxypropyl-ThPP | cytosol | 1.2.4.2 | BGLY_RS12455 | -
(S)-malate hydro-lyase (fumarate-forming) | L-Malate ⇌ H2O + Fumarate | cytosol | 4.2.1.2 | BGLY_RS19285 | -
Isocitrate:NADP+ oxidoreductase (decarboxylating) | NADP + Isocitrate ⇌ NADPH + H+ + Oxalosuccinate | cytosol | 1.1.1.42 | BGLY_RS17050 | -
oxalosuccinate carboxy-lyase (2-oxoglutarate-forming) | H+ + Oxalosuccinate → CO2 + 2-Oxoglutarate | cytosol | 1.1.1.42, 4.1.1.- | BGLY_RS17050 | -

Genes: BGLY_RS17050, BGLY_RS12455, BGLY_RS12450, BGLY_RS17045, BGLY_RS09215, BGLY_RS09220, BGLY_RS19285, BGLY_RS11255, BGLY_RS05430, BGLY_RS17055